Cardiolipin Biosynthesis CL(10:0/a-17:0/18:0/a-25:0) (SMP0179904, PW181596)

Organism: Homo sapiens
Category: Metabolite Pathway / Metabolic

Description
Cardiolipin (CL) is an important component of the inner mitochondrial membrane where it constitutes about 20% of the total lipid composition. It is essential for the optimal function of numerous enzymes that are involved in mitochondrial energy metabolism (Wikipedia). Cardiolipin biosynthesis occurs mainly in the mitochondria, but there also exists an alternative synthesis route for CDP-diacylglycerol that takes place in the endoplasmic reticulum. This second route may supplement this pathway. All membrane-localized enzymes are coloured dark green in the image. First, dihydroxyacetone phosphate (or glycerone phosphate) from glycolysis is used by the cytosolic enzyme glycerol-3-phosphate dehydrogenase [NAD(+)] to synthesize sn-glycerol 3-phosphate. Second, the mitochondrial outer membrane enzyme glycerol-3-phosphate acyltransferase esterifies an acyl-group to the sn-1 position of sn-glycerol 3-phosphate to form 1-acyl-sn-glycerol 3-phosphate (lysophosphatidic acid or LPA). Third, the enzyme 1-acyl-sn-glycerol-3-phosphate acyltransferase converts LPA into phosphatidic acid (PA or 1,2-diacyl-sn-glycerol 3-phosphate) by esterifying an acyl-group to the sn-2 position of the glycerol backbone. PA is then transferred to the inner mitochondrial membrane to continue cardiolipin synthesis. Fourth, magnesium-dependent phosphatidate cytidylyltransferase catalyzes the conversion of PA into CDP-diacylglycerol. Fifth, CDP-diacylglycerol--glycerol-3-phosphate 3-phosphatidyltransferase synthesizes phosphatidylglycerophosphate (PGP). Sixth, phosphatidylglycerophosphatase and protein-tyrosine phosphatase dephosphorylates PGP to form phosphatidylglycerol (PG). Last, cardiolipin synthase catalyzes the synthesis of cardiolipin by transferring a phosphatidyl group from a second CDP-diacylglycerol to PG. It requires a divalent metal cation cofactor.

Proteins
Glycerol-3-phosphate dehydrogenase [NAD(+)], cytoplasmic (GPD1, P21695); 1-Acyl-sn-glycerol-3-phosphate acyltransferase epsilon (AGPAT5, Q9NUQ2); Phosphatidate cytidylyltransferase 2 (CDS2, O95674); CDP-diacylglycerol--glycerol-3-phosphate 3-phosphatidyltransferase, mitochondrial (PGS1, Q32NB8); Phosphatidylglycerophosphatase and protein-tyrosine phosphatase 1 (PTPMT1, Q8WUK0); Glycerol-3-phosphate acyltransferase

Genes in the diagram
GPAM

Metabolites
Anteisoheptadecanoyl-CoA; Coenzyme A; Cytidine monophosphate; Cytidine triphosphate; Decanoyl-CoA; Dihydroxyacetone phosphate; Glycerol 3-phosphate; Hydrogen Ion; LysoPA(10:0/0:0); NAD; NADH; PA(10:0/a-17:0); PG(16:0/16:0); Phosphate; Pyrophosphate; Water

Reactions among these elements
1. Dihydroxyacetone phosphate + NADH => Glycerol 3-phosphate + NAD; enzyme: Glycerol-3-phosphate dehydrogenase [NAD(+)], cytoplasmic (GPD1)
2. Decanoyl-CoA + Glycerol 3-phosphate => Coenzyme A + LysoPA(10:0/0:0); enzyme: Glycerol-3-phosphate acyltransferase (GPAM), glycerol-3-phosphate acyltransferase
3. LysoPA(10:0/0:0) + Anteisoheptadecanoyl-CoA => Coenzyme A + PA(10:0/a-17:0); enzyme: 1-Acyl-sn-glycerol-3-phosphate acyltransferase epsilon

References
PMID 16678169, PMID 21173190, PMID 22409430, PMID 16460752, PMID 24549054, PMID 7772607, PMID 14702039, PMID 17974005